Organism: Drosophila melanogaster

Reactions catalysed
PG(18:0/18:1(11Z)) + CDP-DG(18:3(9Z,12Z,15Z)/20:4(8Z,11Z,14Z,17Z)) => CL(18:0/18:1(11Z)/18:3(9Z,12Z,15Z)/20:4(8Z,11Z,14Z,17Z)) + Cytidine monophosphate
PG(18:0/18:1(11Z)) + CDP-DG(18:3(9Z,12Z,15Z)/22:0) => CL(18:0/18:1(11Z)/18:3(9Z,12Z,15Z)/22:0) + Cytidine monophosphate
PG(18:0/18:1(11Z)) + CDP-DG(18:3(9Z,12Z,15Z)/22:1(13Z)) => CL(18:0/18:1(11Z)/18:3(9Z,12Z,15Z)/22:1(13Z)) + Cytidine monophosphate
PG(18:0/18:1(11Z)) + CDP-DG(20:0/20:0) => CL(18:0/18:1(11Z)/20:0/20:0) + Cytidine monophosphate
PG(18:0/18:1(11Z)) + CDP-DG(20:0/20:1(11Z)) => CL(18:0/18:1(11Z)/20:0/20:1(11Z)) + Cytidine monophosphate
PG(18:0/18:1(11Z)) + CDP-DG(20:0/20:4(5Z,8Z,11Z,14Z)) => CL(18:0/18:1(11Z)/20:0/20:4(5Z,8Z,11Z,14Z)) + Cytidine monophosphate
PG(18:0/18:1(11Z)) + CDP-DG(20:0/20:4(8Z,11Z,14Z,17Z)) => CL(18:0/18:1(11Z)/20:0/20:4(8Z,11Z,14Z,17Z)) + Cytidine monophosphate
PG(18:0/18:1(11Z)) + CDP-DG(20:0/22:0) => CL(18:0/18:1(11Z)/20:0/22:0) + Cytidine monophosphate
PG(18:0/18:1(11Z)) + CDP-DG(20:0/22:1(13Z)) => CL(18:0/18:1(11Z)/20:0/22:1(13Z)) + Cytidine monophosphate
PG(18:0/18:1(11Z)) + CDP-DG(20:1(11Z)/20:1(11Z)) => CL(18:0/18:1(11Z)/20:1(11Z)/20:1(11Z)) + Cytidine monophosphate
PG(18:0/18:1(11Z)) + CDP-DG(20:1(11Z)/20:4(5Z,8Z,11Z,14Z)) => CL(18:0/18:1(11Z)/20:1(11Z)/20:4(5Z,8Z,11Z,14Z)) + Cytidine monophosphate
PG(18:0/18:1(11Z)) + CDP-DG(20:1(11Z)/20:4(8Z,11Z,14Z,17Z)) => CL(18:0/18:1(11Z)/20:1(11Z)/20:4(8Z,11Z,14Z,17Z)) + Cytidine monophosphate
PG(18:0/18:1(11Z)) + CDP-DG(20:1(11Z)/22:0) => CL(18:0/18:1(11Z)/20:1(11Z)/22:0) + Cytidine monophosphate
PG(18:0/18:1(11Z)) + CDP-DG(20:1(11Z)/22:1(13Z)) => CL(18:0/18:1(11Z)/20:1(11Z)/22:1(13Z)) + Cytidine monophosphate
PG(18:0/18:1(11Z)) + CDP-DG(20:4(5Z,8Z,11Z,14Z)/20:4(5Z,8Z,11Z,14Z)) => CL(18:0/18:1(11Z)/20:4(5Z,8Z,11Z,14Z)/20:4(5Z,8Z,11Z,14Z)) + Cytidine monophosphate
PG(18:0/18:1(11Z)) + CDP-DG(20:4(5Z,8Z,11Z,14Z)/20:4(8Z,11Z,14Z,17Z)) => CL(18:0/18:1(11Z)/20:4(5Z,8Z,11Z,14Z)/20:4(8Z,11Z,14Z,17Z)) + Cytidine monophosphate
PG(18:0/18:1(11Z)) + CDP-DG(20:4(5Z,8Z,11Z,14Z)/22:0) => CL(18:0/18:1(11Z)/20:4(5Z,8Z,11Z,14Z)/22:0) + Cytidine monophosphate
PG(18:0/18:1(11Z)) + CDP-DG(20:4(5Z,8Z,11Z,14Z)/22:1(13Z)) => CL(18:0/18:1(11Z)/20:4(5Z,8Z,11Z,14Z)/22:1(13Z)) + Cytidine monophosphate
PG(18:0/18:1(11Z)) + CDP-DG(20:4(8Z,11Z,14Z,17Z)/20:4(8Z,11Z,14Z,17Z)) => CL(18:0/18:1(11Z)/20:4(8Z,11Z,14Z,17Z)/20:4(8Z,11Z,14Z,17Z)) + Cytidine monophosphate
PG(18:0/18:1(11Z)) + CDP-DG(20:4(8Z,11Z,14Z,17Z)/22:0) => CL(18:0/18:1(11Z)/20:4(8Z,11Z,14Z,17Z)/22:0) + Cytidine monophosphate
PG(18:0/18:1(11Z)) + CDP-DG(20:4(8Z,11Z,14Z,17Z)/22:1(13Z)) => CL(18:0/18:1(11Z)/20:4(8Z,11Z,14Z,17Z)/22:1(13Z)) + Cytidine monophosphate
PG(18:0/18:1(11Z)) + CDP-DG(22:0/22:0) => CL(18:0/18:1(11Z)/22:0/22:0) + Cytidine monophosphate
PG(18:0/18:1(11Z)) + CDP-DG(22:0/22:1(13Z)) => CL(18:0/18:1(11Z)/22:0/22:1(13Z)) + Cytidine monophosphate
PG(18:0/18:1(11Z)) + CDP-DG(22:1(13Z)/22:1(13Z)) => CL(18:0/18:1(11Z)/22:1(13Z)/22:1(13Z)) + Cytidine monophosphate
PG(18:0/18:2(9Z,12Z)) + CDP-DG(18:2(9Z,12Z)/18:2(9Z,12Z)) => CL(18:0/18:2(9Z,12Z)/18:2(9Z,12Z)/18:2(9Z,12Z)) + Cytidine monophosphate
PG(18:0/18:2(9Z,12Z)) + CDP-DG(18:2(9Z,12Z)/18:3(9Z,12Z,15Z)) => CL(18:0/18:2(9Z,12Z)/18:2(9Z,12Z)/18:3(9Z,12Z,15Z)) + Cytidine monophosphate
PG(18:0/18:2(9Z,12Z)) + CDP-DG(18:2(9Z,12Z)/20:0) => CL(18:0/18:2(9Z,12Z)/18:2(9Z,12Z)/20:0) + Cytidine monophosphate
PG(18:0/18:2(9Z,12Z)) + CDP-DG(18:2(9Z,12Z)/20:1(11Z)) => CL(18:0/18:2(9Z,12Z)/18:2(9Z,12Z)/20:1(11Z)) + Cytidine monophosphate
PG(18:0/18:2(9Z,12Z)) + CDP-DG(18:2(9Z,12Z)/20:4(5Z,8Z,11Z,14Z)) => CL(18:0/18:2(9Z,12Z)/18:2(9Z,12Z)/20:4(5Z,8Z,11Z,14Z)) + Cytidine monophosphate
PG(18:0/18:2(9Z,12Z)) + CDP-DG(18:2(9Z,12Z)/20:4(8Z,11Z,14Z,17Z)) => CL(18:0/18:2(9Z,12Z)/18:2(9Z,12Z)/20:4(8Z,11Z,14Z,17Z)) + Cytidine monophosphate
PG(18:0/18:2(9Z,12Z)) + CDP-DG(18:2(9Z,12Z)/22:0) => CL(18:0/18:2(9Z,12Z)/18:2(9Z,12Z)/22:0) + Cytidine monophosphate
PG(18:0/18:2(9Z,12Z)) + CDP-DG(18:2(9Z,12Z)/22:1(13Z)) => CL(18:0/18:2(9Z,12Z)/18:2(9Z,12Z)/22:1(13Z)) + Cytidine monophosphate
PG(18:0/18:2(9Z,12Z)) + CDP-DG(18:3(9Z,12Z,15Z)/18:3(9Z,12Z,15Z)) => CL(18:0/18:2(9Z,12Z)/18:3(9Z,12Z,15Z)/18:3(9Z,12Z,15Z)) + Cytidine monophosphate
PG(18:0/18:2(9Z,12Z)) + CDP-DG(18:3(9Z,12Z,15Z)/20:0) => CL(18:0/18:2(9Z,12Z)/18:3(9Z,12Z,15Z)/20:0) + Cytidine monophosphate
PG(18:0/18:2(9Z,12Z)) + CDP-DG(18:3(9Z,12Z,15Z)/20:1(11Z)) => CL(18:0/18:2(9Z,12Z)/18:3(9Z,12Z,15Z)/20:1(11Z)) + Cytidine monophosphate
PG(18:0/18:2(9Z,12Z)) + CDP-DG(18:3(9Z,12Z,15Z)/20:4(5Z,8Z,11Z,14Z)) => CL(18:0/18:2(9Z,12Z)/18:3(9Z,12Z,15Z)/20:4(5Z,8Z,11Z,14Z)) + Cytidine monophosphate
PG(18:0/18:2(9Z,12Z)) + CDP-DG(18:3(9Z,12Z,15Z)/20:4(8Z,11Z,14Z,17Z)) => CL(18:0/18:2(9Z,12Z)/18:3(9Z,12Z,15Z)/20:4(8Z,11Z,14Z,17Z)) + Cytidine monophosphate
PG(18:0/18:2(9Z,12Z)) + CDP-DG(18:3(9Z,12Z,15Z)/22:0) => CL(18:0/18:2(9Z,12Z)/18:3(9Z,12Z,15Z)/22:0) + Cytidine monophosphate
PG(18:0/18:2(9Z,12Z)) + CDP-DG(18:3(9Z,12Z,15Z)/22:1(13Z)) => CL(18:0/18:2(9Z,12Z)/18:3(9Z,12Z,15Z)/22:1(13Z)) + Cytidine monophosphate
PG(18:0/18:2(9Z,12Z)) + CDP-DG(20:0/20:0) => CL(18:0/18:2(9Z,12Z)/20:0/20:0) + Cytidine monophosphate
PG(18:0/18:2(9Z,12Z)) + CDP-DG(20:0/20:1(11Z)) => CL(18:0/18:2(9Z,12Z)/20:0/20:1(11Z)) + Cytidine monophosphate
PG(18:0/18:2(9Z,12Z)) + CDP-DG(20:0/20:4(5Z,8Z,11Z,14Z)) => CL(18:0/18:2(9Z,12Z)/20:0/20:4(5Z,8Z,11Z,14Z)) + Cytidine monophosphate
PG(18:0/18:2(9Z,12Z)) + CDP-DG(20:0/20:4(8Z,11Z,14Z,17Z)) => CL(18:0/18:2(9Z,12Z)/20:0/20:4(8Z,11Z,14Z,17Z)) + Cytidine monophosphate
PG(18:0/18:2(9Z,12Z)) + CDP-DG(20:0/22:0) => CL(18:0/18:2(9Z,12Z)/20:0/22:0) + Cytidine monophosphate
PG(18:0/18:2(9Z,12Z)) + CDP-DG(20:0/22:1(13Z)) => CL(18:0/18:2(9Z,12Z)/20:0/22:1(13Z)) + Cytidine monophosphate
PG(18:0/18:2(9Z,12Z)) + CDP-DG(20:1(11Z)/20:1(11Z)) => CL(18:0/18:2(9Z,12Z)/20:1(11Z)/20:1(11Z)) + Cytidine monophosphate
PG(18:0/18:2(9Z,12Z)) + CDP-DG(20:1(11Z)/20:4(5Z,8Z,11Z,14Z)) => CL(18:0/18:2(9Z,12Z)/20:1(11Z)/20:4(5Z,8Z,11Z,14Z)) + Cytidine monophosphate
PG(18:0/18:2(9Z,12Z)) + CDP-DG(20:1(11Z)/20:4(8Z,11Z,14Z,17Z)) => CL(18:0/18:2(9Z,12Z)/20:1(11Z)/20:4(8Z,11Z,14Z,17Z)) + Cytidine monophosphate
PG(18:0/18:2(9Z,12Z)) + CDP-DG(20:1(11Z)/22:0) => CL(18:0/18:2(9Z,12Z)/20:1(11Z)/22:0) + Cytidine monophosphate
PG(18:0/18:2(9Z,12Z)) + CDP-DG(20:1(11Z)/22:1(13Z)) => CL(18:0/18:2(9Z,12Z)/20:1(11Z)/22:1(13Z)) + Cytidine monophosphate
PG(18:0/18:2(9Z,12Z)) + CDP-DG(20:4(5Z,8Z,11Z,14Z)/20:4(5Z,8Z,11Z,14Z)) => CL(18:0/18:2(9Z,12Z)/20:4(5Z,8Z,11Z,14Z)/20:4(5Z,8Z,11Z,14Z)) + Cytidine monophosphate
PG(18:0/18:2(9Z,12Z)) + CDP-DG(20:4(5Z,8Z,11Z,14Z)/20:4(8Z,11Z,14Z,17Z)) => CL(18:0/18:2(9Z,12Z)/20:4(5Z,8Z,11Z,14Z)/20:4(8Z,11Z,14Z,17Z)) + Cytidine monophosphate
PG(18:0/18:2(9Z,12Z)) + CDP-DG(20:4(5Z,8Z,11Z,14Z)/22:0) => CL(18:0/18:2(9Z,12Z)/20:4(5Z,8Z,11Z,14Z)/22:0) + Cytidine monophosphate
PG(18:0/18:2(9Z,12Z)) + CDP-DG(20:4(5Z,8Z,11Z,14Z)/22:1(13Z)) => CL(18:0/18:2(9Z,12Z)/20:4(5Z,8Z,11Z,14Z)/22:1(13Z)) + Cytidine monophosphate
PG(18:0/18:2(9Z,12Z)) + CDP-DG(20:4(8Z,11Z,14Z,17Z)/20:4(8Z,11Z,14Z,17Z)) => CL(18:0/18:2(9Z,12Z)/20:4(8Z,11Z,14Z,17Z)/20:4(8Z,11Z,14Z,17Z)) + Cytidine monophosphate
PG(18:0/18:2(9Z,12Z)) + CDP-DG(20:4(8Z,11Z,14Z,17Z)/22:0) => CL(18:0/18:2(9Z,12Z)/20:4(8Z,11Z,14Z,17Z)/22:0) + Cytidine monophosphate
PG(18:0/18:2(9Z,12Z)) + CDP-DG(20:4(8Z,11Z,14Z,17Z)/22:1(13Z)) => CL(18:0/18:2(9Z,12Z)/20:4(8Z,11Z,14Z,17Z)/22:1(13Z)) + Cytidine monophosphate
PG(18:0/18:2(9Z,12Z)) + CDP-DG(22:0/22:0) => CL(18:0/18:2(9Z,12Z)/22:0/22:0) + Cytidine monophosphate
PG(18:0/18:2(9Z,12Z)) + CDP-DG(22:0/22:1(13Z)) => CL(18:0/18:2(9Z,12Z)/22:0/22:1(13Z)) + Cytidine monophosphate
PG(18:0/18:2(9Z,12Z)) + CDP-DG(22:1(13Z)/22:1(13Z)) => CL(18:0/18:2(9Z,12Z)/22:1(13Z)/22:1(13Z)) + Cytidine monophosphate
PG(18:0/18:3(9Z,12Z,15Z)) + CDP-DG(18:3(9Z,12Z,15Z)/18:3(9Z,12Z,15Z)) => CL(18:0/18:3(9Z,12Z,15Z)/18:3(9Z,12Z,15Z)/18:3(9Z,12Z,15Z)) + Cytidine monophosphate
PG(18:0/18:3(9Z,12Z,15Z)) + CDP-DG(18:3(9Z,12Z,15Z)/20:0) => CL(18:0/18:3(9Z,12Z,15Z)/18:3(9Z,12Z,15Z)/20:0) + Cytidine monophosphate
PG(18:0/18:3(9Z,12Z,15Z)) + CDP-DG(18:3(9Z,12Z,15Z)/20:1(11Z)) => CL(18:0/18:3(9Z,12Z,15Z)/18:3(9Z,12Z,15Z)/20:1(11Z)) + Cytidine monophosphate
PG(18:0/18:3(9Z,12Z,15Z)) + CDP-DG(18:3(9Z,12Z,15Z)/20:4(5Z,8Z,11Z,14Z)) => CL(18:0/18:3(9Z,12Z,15Z)/18:3(9Z,12Z,15Z)/20:4(5Z,8Z,11Z,14Z)) + Cytidine monophosphate
PG(18:0/18:3(9Z,12Z,15Z)) + CDP-DG(18:3(9Z,12Z,15Z)/20:4(8Z,11Z,14Z,17Z)) => CL(18:0/18:3(9Z,12Z,15Z)/18:3(9Z,12Z,15Z)/20:4(8Z,11Z,14Z,17Z)) + Cytidine monophosphate
PG(18:0/18:3(9Z,12Z,15Z)) + CDP-DG(18:3(9Z,12Z,15Z)/22:0) => CL(18:0/18:3(9Z,12Z,15Z)/18:3(9Z,12Z,15Z)/22:0) + Cytidine monophosphate
PG(18:0/18:3(9Z,12Z,15Z)) + CDP-DG(18:3(9Z,12Z,15Z)/22:1(13Z)) => CL(18:0/18:3(9Z,12Z,15Z)/18:3(9Z,12Z,15Z)/22:1(13Z)) + Cytidine monophosphate
PG(18:0/18:3(9Z,12Z,15Z)) + CDP-DG(20:0/20:0) => CL(18:0/18:3(9Z,12Z,15Z)/20:0/20:0) + Cytidine monophosphate
PG(18:0/18:3(9Z,12Z,15Z)) + CDP-DG(20:0/20:1(11Z)) => CL(18:0/18:3(9Z,12Z,15Z)/20:0/20:1(11Z)) + Cytidine monophosphate
PG(18:0/18:3(9Z,12Z,15Z)) + CDP-DG(20:0/20:4(5Z,8Z,11Z,14Z)) => CL(18:0/18:3(9Z,12Z,15Z)/20:0/20:4(5Z,8Z,11Z,14Z)) + Cytidine monophosphate
PG(18:0/18:3(9Z,12Z,15Z)) + CDP-DG(20:0/20:4(8Z,11Z,14Z,17Z)) => CL(18:0/18:3(9Z,12Z,15Z)/20:0/20:4(8Z,11Z,14Z,17Z)) + Cytidine monophosphate
PG(18:0/18:3(9Z,12Z,15Z)) + CDP-DG(20:0/22:0) => CL(18:0/18:3(9Z,12Z,15Z)/20:0/22:0) + Cytidine monophosphate
PG(18:0/18:3(9Z,12Z,15Z)) + CDP-DG(20:0/22:1(13Z)) => CL(18:0/18:3(9Z,12Z,15Z)/20:0/22:1(13Z)) + Cytidine monophosphate
PG(18:0/18:3(9Z,12Z,15Z)) + CDP-DG(20:1(11Z)/20:1(11Z)) => CL(18:0/18:3(9Z,12Z,15Z)/20:1(11Z)/20:1(11Z)) + Cytidine monophosphate
PG(18:0/18:3(9Z,12Z,15Z)) + CDP-DG(20:1(11Z)/20:4(5Z,8Z,11Z,14Z)) => CL(18:0/18:3(9Z,12Z,15Z)/20:1(11Z)/20:4(5Z,8Z,11Z,14Z)) + Cytidine monophosphate
PG(18:0/18:3(9Z,12Z,15Z)) + CDP-DG(20:1(11Z)/20:4(8Z,11Z,14Z,17Z)) => CL(18:0/18:3(9Z,12Z,15Z)/20:1(11Z)/20:4(8Z,11Z,14Z,17Z)) + Cytidine monophosphate
PG(18:0/18:3(9Z,12Z,15Z)) + CDP-DG(20:1(11Z)/22:0) => CL(18:0/18:3(9Z,12Z,15Z)/20:1(11Z)/22:0) + Cytidine monophosphate
PG(18:0/18:3(9Z,12Z,15Z)) + CDP-DG(20:1(11Z)/22:1(13Z)) => CL(18:0/18:3(9Z,12Z,15Z)/20:1(11Z)/22:1(13Z)) + Cytidine monophosphate
PG(18:0/18:3(9Z,12Z,15Z)) + CDP-DG(20:4(5Z,8Z,11Z,14Z)/20:4(5Z,8Z,11Z,14Z)) => CL(18:0/18:3(9Z,12Z,15Z)/20:4(5Z,8Z,11Z,14Z)/20:4(5Z,8Z,11Z,14Z)) + Cytidine monophosphate
PG(18:0/18:3(9Z,12Z,15Z)) + CDP-DG(20:4(5Z,8Z,11Z,14Z)/20:4(8Z,11Z,14Z,17Z)) => CL(18:0/18:3(9Z,12Z,15Z)/20:4(5Z,8Z,11Z,14Z)/20:4(8Z,11Z,14Z,17Z)) + Cytidine monophosphate
PG(18:0/18:3(9Z,12Z,15Z)) + CDP-DG(20:4(5Z,8Z,11Z,14Z)/22:0) => CL(18:0/18:3(9Z,12Z,15Z)/20:4(5Z,8Z,11Z,14Z)/22:0) + Cytidine monophosphate
PG(18:0/18:3(9Z,12Z,15Z)) + CDP-DG(20:4(5Z,8Z,11Z,14Z)/22:1(13Z)) => CL(18:0/18:3(9Z,12Z,15Z)/20:4(5Z,8Z,11Z,14Z)/22:1(13Z)) + Cytidine monophosphate
PG(18:0/18:3(9Z,12Z,15Z)) + CDP-DG(20:4(8Z,11Z,14Z,17Z)/20:4(8Z,11Z,14Z,17Z)) => CL(18:0/18:3(9Z,12Z,15Z)/20:4(8Z,11Z,14Z,17Z)/20:4(8Z,11Z,14Z,17Z)) + Cytidine monophosphate
PG(18:0/18:3(9Z,12Z,15Z)) + CDP-DG(20:4(8Z,11Z,14Z,17Z)/22:0) => CL(18:0/18:3(9Z,12Z,15Z)/20:4(8Z,11Z,14Z,17Z)/22:0) + Cytidine monophosphate
PG(18:0/18:3(9Z,12Z,15Z)) + CDP-DG(20:4(8Z,11Z,14Z,17Z)/22:1(13Z)) => CL(18:0/18:3(9Z,12Z,15Z)/20:4(8Z,11Z,14Z,17Z)/22:1(13Z)) + Cytidine monophosphate
PG(18:0/18:3(9Z,12Z,15Z)) + CDP-DG(22:0/22:0) => CL(18:0/18:3(9Z,12Z,15Z)/22:0/22:0) + Cytidine monophosphate
PG(18:0/18:3(9Z,12Z,15Z)) + CDP-DG(22:0/22:1(13Z)) => CL(18:0/18:3(9Z,12Z,15Z)/22:0/22:1(13Z)) + Cytidine monophosphate
PG(18:0/18:3(9Z,12Z,15Z)) + CDP-DG(22:1(13Z)/22:1(13Z)) => CL(18:0/18:3(9Z,12Z,15Z)/22:1(13Z)/22:1(13Z)) + Cytidine monophosphate
PG(18:0/20:0) + CDP-DG(20:0/20:0) => CL(18:0/20:0/20:0/20:0) + Cytidine monophosphate
PG(18:0/20:0) + CDP-DG(20:0/20:1(11Z)) => CL(18:0/20:0/20:0/20:1(11Z)) + Cytidine monophosphate
PG(18:0/20:0) + CDP-DG(20:0/20:4(5Z,8Z,11Z,14Z)) => CL(18:0/20:0/20:0/20:4(5Z,8Z,11Z,14Z)) + Cytidine monophosphate
PG(18:0/20:0) + CDP-DG(20:0/20:4(8Z,11Z,14Z,17Z)) => CL(18:0/20:0/20:0/20:4(8Z,11Z,14Z,17Z)) + Cytidine monophosphate
PG(18:0/20:0) + CDP-DG(20:0/22:0) => CL(18:0/20:0/20:0/22:0) + Cytidine monophosphate
PG(18:0/20:0) + CDP-DG(20:0/22:1(13Z)) => CL(18:0/20:0/20:0/22:1(13Z)) + Cytidine monophosphate
PG(18:0/20:0) + CDP-DG(20:1(11Z)/20:1(11Z)) => CL(18:0/20:0/20:1(11Z)/20:1(11Z)) + Cytidine monophosphate
PG(18:0/20:0) + CDP-DG(20:1(11Z)/20:4(5Z,8Z,11Z,14Z)) => CL(18:0/20:0/20:1(11Z)/20:4(5Z,8Z,11Z,14Z)) + Cytidine monophosphate
PG(18:0/20:0) + CDP-DG(20:1(11Z)/20:4(8Z,11Z,14Z,17Z)) => CL(18:0/20:0/20:1(11Z)/20:4(8Z,11Z,14Z,17Z)) + Cytidine monophosphate
PG(18:0/20:0) + CDP-DG(20:1(11Z)/22:0) => CL(18:0/20:0/20:1(11Z)/22:0) + Cytidine monophosphate
PG(18:0/20:0) + CDP-DG(20:1(11Z)/22:1(13Z)) => CL(18:0/20:0/20:1(11Z)/22:1(13Z)) + Cytidine monophosphate
PG(18:0/20:0) + CDP-DG(20:4(5Z,8Z,11Z,14Z)/20:4(5Z,8Z,11Z,14Z)) => CL(18:0/20:0/20:4(5Z,8Z,11Z,14Z)/20:4(5Z,8Z,11Z,14Z)) + Cytidine monophosphate
PG(18:0/20:0) + CDP-DG(20:4(5Z,8Z,11Z,14Z)/20:4(8Z,11Z,14Z,17Z)) => CL(18:0/20:0/20:4(5Z,8Z,11Z,14Z)/20:4(8Z,11Z,14Z,17Z)) + Cytidine monophosphate
PG(18:0/20:0) + CDP-DG(20:4(5Z,8Z,11Z,14Z)/22:0) => CL(18:0/20:0/20:4(5Z,8Z,11Z,14Z)/22:0) + Cytidine monophosphate
PG(18:0/20:0) + CDP-DG(20:4(5Z,8Z,11Z,14Z)/22:1(13Z)) => CL(18:0/20:0/20:4(5Z,8Z,11Z,14Z)/22:1(13Z)) + Cytidine monophosphate
PG(18:0/20:0) + CDP-DG(20:4(8Z,11Z,14Z,17Z)/20:4(8Z,11Z,14Z,17Z)) => CL(18:0/20:0/20:4(8Z,11Z,14Z,17Z)/20:4(8Z,11Z,14Z,17Z)) + Cytidine monophosphate
PG(18:0/20:0) + CDP-DG(20:4(8Z,11Z,14Z,17Z)/22:0) => CL(18:0/20:0/20:4(8Z,11Z,14Z,17Z)/22:0) + Cytidine monophosphate
PG(18:0/20:0) + CDP-DG(20:4(8Z,11Z,14Z,17Z)/22:1(13Z)) => CL(18:0/20:0/20:4(8Z,11Z,14Z,17Z)/22:1(13Z)) + Cytidine monophosphate
PG(18:0/20:0) + CDP-DG(22:0/22:0) => CL(18:0/20:0/22:0/22:0) + Cytidine monophosphate
PG(18:0/20:0) + CDP-DG(22:0/22:1(13Z)) => CL(18:0/20:0/22:0/22:1(13Z)) + Cytidine monophosphate
PG(18:0/20:0) + CDP-DG(22:1(13Z)/22:1(13Z)) => CL(18:0/20:0/22:1(13Z)/22:1(13Z)) + Cytidine monophosphate
PG(18:0/20:1(11Z)) + CDP-DG(20:1(11Z)/20:1(11Z)) => CL(18:0/20:1(11Z)/20:1(11Z)/20:1(11Z)) + Cytidine monophosphate
PG(18:0/20:1(11Z)) + CDP-DG(20:1(11Z)/20:4(5Z,8Z,11Z,14Z)) => CL(18:0/20:1(11Z)/20:1(11Z)/20:4(5Z,8Z,11Z,14Z)) + Cytidine monophosphate
PG(18:0/20:1(11Z)) + CDP-DG(20:1(11Z)/20:4(8Z,11Z,14Z,17Z)) => CL(18:0/20:1(11Z)/20:1(11Z)/20:4(8Z,11Z,14Z,17Z)) + Cytidine monophosphate
PG(18:0/20:1(11Z)) + CDP-DG(20:1(11Z)/22:0) => CL(18:0/20:1(11Z)/20:1(11Z)/22:0) + Cytidine monophosphate
PG(18:0/20:1(11Z)) + CDP-DG(20:1(11Z)/22:1(13Z)) => CL(18:0/20:1(11Z)/20:1(11Z)/22:1(13Z)) + Cytidine monophosphate
PG(18:0/20:1(11Z)) + CDP-DG(20:4(5Z,8Z,11Z,14Z)/20:4(5Z,8Z,11Z,14Z)) => CL(18:0/20:1(11Z)/20:4(5Z,8Z,11Z,14Z)/20:4(5Z,8Z,11Z,14Z)) + Cytidine monophosphate
PG(18:0/20:1(11Z)) + CDP-DG(20:4(5Z,8Z,11Z,14Z)/20:4(8Z,11Z,14Z,17Z)) => CL(18:0/20:1(11Z)/20:4(5Z,8Z,11Z,14Z)/20:4(8Z,11Z,14Z,17Z)) + Cytidine monophosphate
PG(18:0/20:1(11Z)) + CDP-DG(20:4(5Z,8Z,11Z,14Z)/22:0) => CL(18:0/20:1(11Z)/20:4(5Z,8Z,11Z,14Z)/22:0) + Cytidine monophosphate
PG(18:0/20:1(11Z)) + CDP-DG(20:4(5Z,8Z,11Z,14Z)/22:1(13Z)) => CL(18:0/20:1(11Z)/20:4(5Z,8Z,11Z,14Z)/22:1(13Z)) + Cytidine monophosphate
PG(18:0/20:1(11Z)) + CDP-DG(20:4(8Z,11Z,14Z,17Z)/20:4(8Z,11Z,14Z,17Z)) => CL(18:0/20:1(11Z)/20:4(8Z,11Z,14Z,17Z)/20:4(8Z,11Z,14Z,17Z)) + Cytidine monophosphate
PG(18:0/20:1(11Z)) + CDP-DG(20:4(8Z,11Z,14Z,17Z)/22:0) => CL(18:0/20:1(11Z)/20:4(8Z,11Z,14Z,17Z)/22:0) + Cytidine monophosphate
PG(18:0/20:1(11Z)) + CDP-DG(20:4(8Z,11Z,14Z,17Z)/22:1(13Z)) => CL(18:0/20:1(11Z)/20:4(8Z,11Z,14Z,17Z)/22:1(13Z)) + Cytidine monophosphate
PG(18:0/20:1(11Z)) + CDP-DG(22:0/22:0) => CL(18:0/20:1(11Z)/22:0/22:0) + Cytidine monophosphate
PG(18:0/20:1(11Z)) + CDP-DG(22:0/22:1(13Z)) => CL(18:0/20:1(11Z)/22:0/22:1(13Z)) + Cytidine monophosphate
PG(18:0/20:1(11Z)) + CDP-DG(22:1(13Z)/22:1(13Z)) => CL(18:0/20:1(11Z)/22:1(13Z)/22:1(13Z)) + Cytidine monophosphate
PG(18:0/20:4(5Z,8Z,11Z,14Z)) + CDP-DG(20:4(5Z,8Z,11Z,14Z)/20:4(5Z,8Z,11Z,14Z)) => CL(18:0/20:4(5Z,8Z,11Z,14Z)/20:4(5Z,8Z,11Z,14Z)/20:4(5Z,8Z,11Z,14Z)) + Cytidine monophosphate
PG(18:0/20:4(5Z,8Z,11Z,14Z)) + CDP-DG(20:4(5Z,8Z,11Z,14Z)/20:4(8Z,11Z,14Z,17Z)) => CL(18:0/20:4(5Z,8Z,11Z,14Z)/20:4(5Z,8Z,11Z,14Z)/20:4(8Z,11Z,14Z,17Z)) + Cytidine monophosphate
PG(18:0/20:4(5Z,8Z,11Z,14Z)) + CDP-DG(20:4(5Z,8Z,11Z,14Z)/22:0) => CL(18:0/20:4(5Z,8Z,11Z,14Z)/20:4(5Z,8Z,11Z,14Z)/22:0) + Cytidine monophosphate
PG(18:0/20:4(5Z,8Z,11Z,14Z)) + CDP-DG(20:4(5Z,8Z,11Z,14Z)/22:1(13Z)) => CL(18:0/20:4(5Z,8Z,11Z,14Z)/20:4(5Z,8Z,11Z,14Z)/22:1(13Z)) + Cytidine monophosphate
PG(18:0/20:4(5Z,8Z,11Z,14Z)) + CDP-DG(20:4(8Z,11Z,14Z,17Z)/20:4(8Z,11Z,14Z,17Z)) => CL(18:0/20:4(5Z,8Z,11Z,14Z)/20:4(8Z,11Z,14Z,17Z)/20:4(8Z,11Z,14Z,17Z)) + Cytidine monophosphate
PG(18:0/20:4(5Z,8Z,11Z,14Z)) + CDP-DG(20:4(8Z,11Z,14Z,17Z)/22:0) => CL(18:0/20:4(5Z,8Z,11Z,14Z)/20:4(8Z,11Z,14Z,17Z)/22:0) + Cytidine monophosphate
PG(18:0/20:4(5Z,8Z,11Z,14Z)) + CDP-DG(20:4(8Z,11Z,14Z,17Z)/22:1(13Z)) => CL(18:0/20:4(5Z,8Z,11Z,14Z)/20:4(8Z,11Z,14Z,17Z)/22:1(13Z)) + Cytidine monophosphate
PG(18:0/20:4(5Z,8Z,11Z,14Z)) + CDP-DG(22:0/22:0) => CL(18:0/20:4(5Z,8Z,11Z,14Z)/22:0/22:0) + Cytidine monophosphate
PG(18:0/20:4(5Z,8Z,11Z,14Z)) + CDP-DG(22:0/22:1(13Z)) => CL(18:0/20:4(5Z,8Z,11Z,14Z)/22:0/22:1(13Z)) + Cytidine monophosphate
PG(18:0/20:4(5Z,8Z,11Z,14Z)) + CDP-DG(22:1(13Z)/22:1(13Z)) => CL(18:0/20:4(5Z,8Z,11Z,14Z)/22:1(13Z)/22:1(13Z)) + Cytidine monophosphate
PG(18:0/20:4(8Z,11Z,14Z,17Z)) + CDP-DG(20:4(8Z,11Z,14Z,17Z)/20:4(8Z,11Z,14Z,17Z)) => CL(18:0/20:4(8Z,11Z,14Z,17Z)/20:4(8Z,11Z,14Z,17Z)/20:4(8Z,11Z,14Z,17Z)) + Cytidine monophosphate
PG(18:0/20:4(8Z,11Z,14Z,17Z)) + CDP-DG(20:4(8Z,11Z,14Z,17Z)/22:0) => CL(18:0/20:4(8Z,11Z,14Z,17Z)/20:4(8Z,11Z,14Z,17Z)/22:0) + Cytidine monophosphate
PG(18:0/20:4(8Z,11Z,14Z,17Z)) + CDP-DG(20:4(8Z,11Z,14Z,17Z)/22:1(13Z)) => CL(18:0/20:4(8Z,11Z,14Z,17Z)/20:4(8Z,11Z,14Z,17Z)/22:1(13Z)) + Cytidine monophosphate
PG(18:0/20:4(8Z,11Z,14Z,17Z)) + CDP-DG(22:0/22:0) => CL(18:0/20:4(8Z,11Z,14Z,17Z)/22:0/22:0) + Cytidine monophosphate
PG(18:0/20:4(8Z,11Z,14Z,17Z)) + CDP-DG(22:0/22:1(13Z)) => CL(18:0/20:4(8Z,11Z,14Z,17Z)/22:0/22:1(13Z)) + Cytidine monophosphate
PG(18:0/20:4(8Z,11Z,14Z,17Z)) + CDP-DG(22:1(13Z)/22:1(13Z)) => CL(18:0/20:4(8Z,11Z,14Z,17Z)/22:1(13Z)/22:1(13Z)) + Cytidine monophosphate
PG(18:0/22:0) + CDP-DG(22:0/22:0) => CL(18:0/22:0/22:0/22:0) + Cytidine monophosphate
PG(18:0/22:0) + CDP-DG(22:0/22:1(13Z)) => CL(18:0/22:0/22:0/22:1(13Z)) + Cytidine monophosphate
PG(18:0/22:0) + CDP-DG(22:1(13Z)/22:1(13Z)) => CL(18:0/22:0/22:1(13Z)/22:1(13Z)) + Cytidine monophosphate
PG(18:0/22:1(13Z)) + CDP-DG(22:1(13Z)/22:1(13Z)) => CL(18:0/22:1(13Z)/22:1(13Z)/22:1(13Z)) + Cytidine monophosphate
PG(18:1(9Z)/18:1(9Z)) + CDP-DG(18:1(9Z)/18:1(9Z)) => CL(18:1(9Z)/18:1(9Z)/18:1(9Z)/18:1(9Z)) + Cytidine monophosphate
PG(18:1(9Z)/18:1(9Z)) + CDP-DG(18:1(9Z)/18:1(11Z)) => CL(18:1(9Z)/18:1(9Z)/18:1(9Z)/18:1(11Z)) + Cytidine monophosphate
PG(18:1(9Z)/18:1(9Z)) + CDP-DG(18:1(9Z)/18:2(9Z,12Z)) => CL(18:1(9Z)/18:1(9Z)/18:1(9Z)/18:2(9Z,12Z)) + Cytidine monophosphate
PG(18:1(9Z)/18:1(9Z)) + CDP-DG(18:1(9Z)/18:3(9Z,12Z,15Z)) => CL(18:1(9Z)/18:1(9Z)/18:1(9Z)/18:3(9Z,12Z,15Z)) + Cytidine monophosphate
PG(18:1(9Z)/18:1(9Z)) + CDP-DG(18:1(9Z)/20:0) => CL(18:1(9Z)/18:1(9Z)/18:1(9Z)/20:0) + Cytidine monophosphate
PG(18:1(9Z)/18:1(9Z)) + CDP-DG(18:1(9Z)/20:1(11Z)) => CL(18:1(9Z)/18:1(9Z)/18:1(9Z)/20:1(11Z)) + Cytidine monophosphate
PG(18:1(9Z)/18:1(9Z)) + CDP-DG(18:1(9Z)/20:4(5Z,8Z,11Z,14Z)) => CL(18:1(9Z)/18:1(9Z)/18:1(9Z)/20:4(5Z,8Z,11Z,14Z)) + Cytidine monophosphate
PG(18:1(9Z)/18:1(9Z)) + CDP-DG(18:1(9Z)/20:4(8Z,11Z,14Z,17Z)) => CL(18:1(9Z)/18:1(9Z)/18:1(9Z)/20:4(8Z,11Z,14Z,17Z)) + Cytidine monophosphate
PG(18:1(9Z)/18:1(9Z)) + CDP-DG(18:1(9Z)/22:0) => CL(18:1(9Z)/18:1(9Z)/18:1(9Z)/22:0) + Cytidine monophosphate
PG(18:1(9Z)/18:1(9Z)) + CDP-DG(18:1(9Z)/22:1(13Z)) => CL(18:1(9Z)/18:1(9Z)/18:1(9Z)/22:1(13Z)) + Cytidine monophosphate
PG(18:1(9Z)/18:1(9Z)) + CDP-DG(18:1(11Z)/18:1(11Z)) => CL(18:1(9Z)/18:1(9Z)/18:1(11Z)/18:1(11Z)) + Cytidine monophosphate
PG(18:1(9Z)/18:1(9Z)) + CDP-DG(18:1(11Z)/18:2(9Z,12Z)) => CL(18:1(9Z)/18:1(9Z)/18:1(11Z)/18:2(9Z,12Z)) + Cytidine monophosphate
PG(18:1(9Z)/18:1(9Z)) + CDP-DG(18:1(11Z)/18:3(9Z,12Z,15Z)) => CL(18:1(9Z)/18:1(9Z)/18:1(11Z)/18:3(9Z,12Z,15Z)) + Cytidine monophosphate
PG(18:1(9Z)/18:1(9Z)) + CDP-DG(18:1(11Z)/20:0) => CL(18:1(9Z)/18:1(9Z)/18:1(11Z)/20:0) + Cytidine monophosphate
PG(18:1(9Z)/18:1(9Z)) + CDP-DG(18:1(11Z)/20:1(11Z)) => CL(18:1(9Z)/18:1(9Z)/18:1(11Z)/20:1(11Z)) + Cytidine monophosphate
PG(18:1(9Z)/18:1(9Z)) + CDP-DG(18:1(11Z)/20:4(5Z,8Z,11Z,14Z)) => CL(18:1(9Z)/18:1(9Z)/18:1(11Z)/20:4(5Z,8Z,11Z,14Z)) + Cytidine monophosphate
PG(18:1(9Z)/18:1(9Z)) + CDP-DG(18:1(11Z)/20:4(8Z,11Z,14Z,17Z)) => CL(18:1(9Z)/18:1(9Z)/18:1(11Z)/20:4(8Z,11Z,14Z,17Z)) + Cytidine monophosphate
PG(18:1(9Z)/18:1(9Z)) + CDP-DG(18:1(11Z)/22:0) => CL(18:1(9Z)/18:1(9Z)/18:1(11Z)/22:0) + Cytidine monophosphate
PG(18:1(9Z)/18:1(9Z)) + CDP-DG(18:1(11Z)/22:1(13Z)) => CL(18:1(9Z)/18:1(9Z)/18:1(11Z)/22:1(13Z)) + Cytidine monophosphate
PG(18:1(9Z)/18:1(9Z)) + CDP-DG(18:2(9Z,12Z)/18:2(9Z,12Z)) => CL(18:1(9Z)/18:1(9Z)/18:2(9Z,12Z)/18:2(9Z,12Z)) + Cytidine monophosphate
PG(18:1(9Z)/18:1(9Z)) + CDP-DG(18:2(9Z,12Z)/18:3(9Z,12Z,15Z)) => CL(18:1(9Z)/18:1(9Z)/18:2(9Z,12Z)/18:3(9Z,12Z,15Z)) + Cytidine monophosphate
PG(18:1(9Z)/18:1(9Z)) + CDP-DG(18:2(9Z,12Z)/20:0) => CL(18:1(9Z)/18:1(9Z)/18:2(9Z,12Z)/20:0) + Cytidine monophosphate
PG(18:1(9Z)/18:1(9Z)) + CDP-DG(18:2(9Z,12Z)/20:1(11Z)) => CL(18:1(9Z)/18:1(9Z)/18:2(9Z,12Z)/20:1(11Z)) + Cytidine monophosphate
PG(18:1(9Z)/18:1(9Z)) + CDP-DG(18:2(9Z,12Z)/20:4(5Z,8Z,11Z,14Z)) => CL(18:1(9Z)/18:1(9Z)/18:2(9Z,12Z)/20:4(5Z,8Z,11Z,14Z)) + Cytidine monophosphate
PG(18:1(9Z)/18:1(9Z)) + CDP-DG(18:2(9Z,12Z)/20:4(8Z,11Z,14Z,17Z)) => CL(18:1(9Z)/18:1(9Z)/18:2(9Z,12Z)/20:4(8Z,11Z,14Z,17Z)) + Cytidine monophosphate
PG(18:1(9Z)/18:1(9Z)) + CDP-DG(18:2(9Z,12Z)/22:0) => CL(18:1(9Z)/18:1(9Z)/18:2(9Z,12Z)/22:0) + Cytidine monophosphate
PG(18:1(9Z)/18:1(9Z)) + CDP-DG(18:2(9Z,12Z)/22:1(13Z)) => CL(18:1(9Z)/18:1(9Z)/18:2(9Z,12Z)/22:1(13Z)) + Cytidine monophosphate
PG(18:1(9Z)/18:1(9Z)) + CDP-DG(18:3(9Z,12Z,15Z)/18:3(9Z,12Z,15Z)) => CL(18:1(9Z)/18:1(9Z)/18:3(9Z,12Z,15Z)/18:3(9Z,12Z,15Z)) + Cytidine monophosphate
PG(18:1(9Z)/18:1(9Z)) + CDP-DG(18:3(9Z,12Z,15Z)/20:0) => CL(18:1(9Z)/18:1(9Z)/18:3(9Z,12Z,15Z)/20:0) + Cytidine monophosphate
PG(18:1(9Z)/18:1(9Z)) + CDP-DG(18:3(9Z,12Z,15Z)/20:1(11Z)) => CL(18:1(9Z)/18:1(9Z)/18:3(9Z,12Z,15Z)/20:1(11Z)) + Cytidine monophosphate
PG(18:1(9Z)/18:1(9Z)) + CDP-DG(18:3(9Z,12Z,15Z)/20:4(5Z,8Z,11Z,14Z)) => CL(18:1(9Z)/18:1(9Z)/18:3(9Z,12Z,15Z)/20:4(5Z,8Z,11Z,14Z)) + Cytidine monophosphate
PG(18:1(9Z)/18:1(9Z)) + CDP-DG(18:3(9Z,12Z,15Z)/20:4(8Z,11Z,14Z,17Z)) => CL(18:1(9Z)/18:1(9Z)/18:3(9Z,12Z,15Z)/20:4(8Z,11Z,14Z,17Z)) + Cytidine monophosphate
PG(18:1(9Z)/18:1(9Z)) + CDP-DG(18:3(9Z,12Z,15Z)/22:0) => CL(18:1(9Z)/18:1(9Z)/18:3(9Z,12Z,15Z)/22:0) + Cytidine monophosphate
PG(18:1(9Z)/18:1(9Z)) + CDP-DG(18:3(9Z,12Z,15Z)/22:1(13Z)) => CL(18:1(9Z)/18:1(9Z)/18:3(9Z,12Z,15Z)/22:1(13Z)) + Cytidine monophosphate
PG(18:1(9Z)/18:1(9Z)) + CDP-DG(20:0/20:0) => CL(18:1(9Z)/18:1(9Z)/20:0/20:0) + Cytidine monophosphate
PG(18:1(9Z)/18:1(9Z)) + CDP-DG(20:0/20:1(11Z)) => CL(18:1(9Z)/18:1(9Z)/20:0/20:1(11Z)) + Cytidine monophosphate
PG(18:1(9Z)/18:1(9Z)) + CDP-DG(20:0/20:4(5Z,8Z,11Z,14Z)) => CL(18:1(9Z)/18:1(9Z)/20:0/20:4(5Z,8Z,11Z,14Z)) + Cytidine monophosphate
PG(18:1(9Z)/18:1(9Z)) + CDP-DG(20:0/20:4(8Z,11Z,14Z,17Z)) => CL(18:1(9Z)/18:1(9Z)/20:0/20:4(8Z,11Z,14Z,17Z)) + Cytidine monophosphate
PG(18:1(9Z)/18:1(9Z)) + CDP-DG(20:0/22:0) => CL(18:1(9Z)/18:1(9Z)/20:0/22:0) + Cytidine monophosphate
PG(18:1(9Z)/18:1(9Z)) + CDP-DG(20:0/22:1(13Z)) => CL(18:1(9Z)/18:1(9Z)/20:0/22:1(13Z)) + Cytidine monophosphate
PG(18:1(9Z)/18:1(9Z)) + CDP-DG(20:1(11Z)/20:1(11Z)) => CL(18:1(9Z)/18:1(9Z)/20:1(11Z)/20:1(11Z)) + Cytidine monophosphate
PG(18:1(9Z)/18:1(9Z)) + CDP-DG(20:1(11Z)/20:4(5Z,8Z,11Z,14Z)) => CL(18:1(9Z)/18:1(9Z)/20:1(11Z)/20:4(5Z,8Z,11Z,14Z)) + Cytidine monophosphate
PG(18:1(9Z)/18:1(9Z)) + CDP-DG(20:1(11Z)/20:4(8Z,11Z,14Z,17Z)) => CL(18:1(9Z)/18:1(9Z)/20:1(11Z)/20:4(8Z,11Z,14Z,17Z)) + Cytidine monophosphate

Enzyme or complex: Cardiolipin synthase (Probable cardiolipin synthase (CMP-forming), CLS, UniProt Q9VBN4) (part 16 of 20)